D-Alanine metabolism in an organism or community that the file does not name
Subsystem of model_Bpertussis_diamond_auto (BioSystemsUM/merlinv4_paper), a genome-scale metabolic model of an organism or community that the file does not name. It holds 3 reactions and 5 genes.

- L-Alanine ⇌ D-Alanine in the inside. L-Alanine <=> D-Alanine (EC 5.1.1.1), encoded by BP1221 or BP2228. KEGG R00401.
- 2 D-Alanine + ATP ⇌ D-Alanyl-D-alanine + ADP + Orthophosphate in the inside. ATP + 2 D-Alanine <=> ADP + Orthophosphate + D-Alanyl-D-alanine (EC 6.3.2.4), encoded by BP3021. KEGG R01150.
- D-Alanine + 2-Oxoglutarate ⇌ D-Glutamate + Pyruvate in the inside. D-Alanine + 2-Oxoglutarate <=> Pyruvate + D-Glutamate (EC 2.6.1.21), encoded by BP0769 or BP0103. KEGG R01148.